gapfilled (petemeng/metagenomics-best-practices): Lysine biosynthesis
Organism: an organism or community that the file does not name
3 reactions and 1 gene.
The model file names no subsystems; reactions are grouped by the subsystem or pathway that their identifiers have in BiGG, VMH, KEGG or MetaCyc, so a group may be only a fragment of its pathway.

1. AACT
   Acetyl-CoA + 2-Oxoglutarate + H2O + 2 H+ ⇌ CoA + 2 Hydroxybutane 1 2 4 tricarboxylate C7H7O7  (cytosol)
   Genes: SGB_008__k141_43598_3

2. HCITI
   2 Hydroxybutane 1 2 4 tricarboxylate C7H7O7 ⇌ Homoisocitrate C7H7O7  (cytosol)

3. HICITD
   Homoisocitrate C7H7O7 + NAD+ ⇌ 2 Oxoadipate + CO2 + 3 H+ + NADH  (cytosol)
   Genes: SGB_008__k141_43598_3